Glutathione metabolism in an organism or community that the file does not name
Subsystem of Azorhizobium_SEED_model (AzizBenA/iABA974_SoF1_GEM), a genome-scale metabolic model of an organism or community that the file does not name. It holds 8 reactions and 15 genes.
The model file names no subsystems; reactions are grouped by the subsystem or pathway that their identifiers have in BiGG, VMH, KEGG or MetaCyc, so a group may be only a fragment of its pathway.

1. trypanothione:hydroperoxide oxidoreductase (rxn12052_c0), EC 1.11.1.15
   TSH + ROOH <=> H2O + TSST + ROH  (cytosol_0)
   Genes: fig|6666666.1103130.peg.1387

2. 5 oxo L proline amidohydrolase ATP hydrolysing (rxn00186_c0), EC 3.5.2.9
   2 H2O + ATP + 5-Oxoproline => ADP + Phosphate + L-Glutamate + H+  (cytosol_0)
   Genes: fig|6666666.1103130.peg.2253

3. L-Glutamate:L-cysteine gamma-ligase (ADP-forming) (rxn00646_c0), EC 6.3.2.2
   ATP + L-Glutamate + L-Cysteine => ADP + Phosphate + H+ + gamma-Glutamylcysteine  (cytosol_0)
   Genes: fig|6666666.1103130.peg.3490

4. gamma-L-Glutamyl-L-cysteine:glycine ligase (ADP-forming) (rxn00351_c0), EC 6.3.2.3
   ATP + Glycine + gamma-Glutamylcysteine => ADP + Phosphate + GSH + H+  (cytosol_0)
   Genes: fig|6666666.1103130.peg.4587

5. glutathione gamma glutamylaminopeptidase (rxn00350_c0), EC 2.3.2.2, 3.4.19.13
   H2O + GSH <=> L-Glutamate + Cys-Gly  (cytosol_0)
   Genes: fig|6666666.1103130.peg.4264 or fig|6666666.1103130.peg.1796 or fig|6666666.1103130.peg.41 or fig|6666666.1103130.peg.1202

6. L cysteinylglycine dipeptidase (rxn00650_c0), EC 3.4.11.1, 3.4.11.2, 3.4.11.23
   H2O + Cys-Gly <=> Glycine + L-Cysteine  (cytosol_0)
   Genes: fig|6666666.1103130.peg.4163 or fig|6666666.1103130.peg.1276 or fig|6666666.1103130.peg.3792 or fig|6666666.1103130.peg.9

7. glutathione:NADP+ oxidoreductase (rxn00086_c0), EC 1.6.4.2, 1.8.1.7
   NADP + 2 GSH <=> NADPH + H+ + Oxidized glutathione  (cytosol_0)
   Genes: fig|6666666.1103130.peg.2026

8. Thiosulfate:thiol sulfurtransferase (rxn06060_c0), EC 2.8.1.3
   2 GSH + H2S2O3 <=> H+ + Sulfite + Oxidized glutathione + H2S  (cytosol_0)
   Genes: fig|6666666.1103130.peg.3505 or fig|6666666.1103130.peg.931